# DNA replication - Acinetobacter baumannii BJAB07104
KEGG pathway abj03030
Organism: Acinetobacter baumannii BJAB07104 (Prokaryotes > Bacteria > other Gammaproteobacteria > Acinetobacter)
Derived from the reference map by orthology, which does not show that the pathway is active here.
Class: Genetic Information Processing > Replication and repair

A complex network of interacting proteins and enzymes is required for DNA replication. Generally, DNA replication follows a multistep enzymatic pathway. At the DNA replication fork, a DNA helicase (DnaB or MCM complex) precedes the DNA synthetic machinery and unwinds the duplex parental DNA in cooperation with the SSB or RPA. On the leading strand, replication occurs continuously in a 5 to 3 direction, whereas on the lagging strand, DNA replication occurs discontinuously by synthesis and joining of short Okazaki fragments. In prokaryotes, the leading strand replication apparatus consists of a DNA polymerase (pol III core), a sliding clamp (beta), and a clamp loader (gamma delta complex). The DNA primase (DnaG) is needed to form RNA primers. Normally, during replication of the lagging-strand DNA template, an RNA primer is removed either by an RNase H or by the 5 to 3 exonuclease activity of DNA pol I, and the DNA ligase joins the Okazaki fragments. In eukaryotes, three DNA polymerases (alpha, delta, and epsilon) have been identified. DNA primase forms a permanent complex with DNA polymerase alpha. PCNA and RFC function as a clamp and a clamp loader. FEN 1 and RNase H1 remove the RNA from the Okazaki fragments and DNA ligase I joins the DNA.

## Genes
- BJAB07104_01280: DNA polymerase III, epsilon subunit-related 3'-5' exonuclease [K14159; EC 3.1.26.4, 2.7.7.7]
- BJAB07104_02255: DNA polymerase III, alpha subunit [K02337; EC 2.7.7.7]
- BJAB07104_02406: DNA polymerase III, gamma/tau subunits [K02343; EC 2.7.7.7]
- BJAB07104_02148: ATPase involved in DNA replication [K02341; EC 2.7.7.7]
- BJAB07104_00592: DNA polymerase III, delta subunit [K02340; EC 2.7.7.7]
- BJAB07104_00294: DNA polymerase III, chi subunit [K02339; EC 2.7.7.7]
- BJAB07104_00015: DNA polymerase sliding clamp subunit (PCNA-like protein) [K02338; EC 2.7.7.7]
- BJAB07104_01222: Replicative DNA helicase [K02314; EC 5.6.2.3]
- BJAB07104_02534: Replicative DNA helicase [K02314; EC 5.6.2.3]
- BJAB07104_00843: DNA primase (bacterial type) [K02316; EC 2.7.7.101]
- BJAB07104_03576: Single-stranded DNA-binding protein [K03111]
- BJAB07104_01321: Ribonuclease HII [K03470; EC 3.1.26.4]
- BJAB07104_00663: DNA polymerase I - 3'-5' exonuclease and polymerase domains [K02335; EC 2.7.7.7]
- BJAB07104_00808: NAD-dependent DNA ligase (contains BRCT domain type II) [K01972; EC 6.5.1.2]
